Iron uptake and metabolism in an organism or community that the file does not name
Subsystem of SRR9206497.asm1 (Gibbons-Lab/2021_microbiome_course_data), a genome-scale metabolic model of an organism or community that the file does not name. It holds 8 reactions and 3 genes.
The model file names no subsystems; reactions are grouped by the subsystem or pathway that their identifiers have in BiGG, VMH, KEGG or MetaCyc, so a group may be only a fragment of its pathway.

1. Carboxymycobactin secretion  to periplasm (CMCBTFtpp)
   Carboxymycobactin T (R=8 carbon, final carbon is carboxyl group) [cytosol] + H+ [periplasm] -> Carboxymycobactin T (R=8 carbon, final carbon is carboxyl group) [periplasm] + H+ [cytosol]

2. Carboxymycobactin secretion  to extracellular (CMCBTFtex)
   Carboxymycobactin T (R=8 carbon, final carbon is carboxyl group) [periplasm] + H+ [periplasm] -> Carboxymycobactin T (R=8 carbon, final carbon is carboxyl group) [extracellular space] + H+ [cytosol]

3. Iron transport from ferric dicitrate via ABC system  periplasm (FE3DCIT2abcpp)
   ATP [cytosol] + Fe(III)dicitrate [periplasm] + H2O [cytosol] -> ADP [cytosol] + Fe(III)dicitrate [cytosol] + H+ [cytosol] + Phosphate [cytosol]
   Genes: k141_43_62 and k141_89_15

4. Ferric dicitrate chelation (FE3DCITCH)
   2 Citrate + Iron (Fe3+) <-> Fe(III)dicitrate  (cytosol)
   Genes: none (spontaneous)

5. Ferrypioverdine  Pputida specific  Ton dependent transport (FE3PYOVD2tonex)
   Ferrypyoverdine P putida KT2440 specific [extracellular space] + H+ [periplasm] -> Ferrypyoverdine P putida KT2440 specific [periplasm] + H+ [cytosol]

6. Ferrypyoverdine  dissociation reduction  Pputida specific (FE3PYOVDDR2)
   2 Ferrypyoverdine P putida KT2440 specific + Reduced pyrroloquinoline-quinone <-> 2 Fe2+ + 2 H+ + Pyrroloquinoline-quinone + 2 Pyoverdine P putida specific  (periplasm)

7. Pyoverdine export system (PYOVD2tex)
   ATP [cytosol] + H2O [cytosol] + Pyoverdine P putida specific [periplasm] -> ADP [cytosol] + H+ [cytosol] + Phosphate [cytosol] + Pyoverdine P putida specific [extracellular space]
   Genes: k141_76_78

8. Ferripyoverdine complex formation  P putida KT2440 specific (FE3PYOVDL2)
   Iron (Fe3+) + Pyoverdine P putida specific <-> Ferrypyoverdine P putida KT2440 specific  (extracellular space)
   Genes: none (spontaneous)

Genes: k141_43_62, k141_89_15, k141_76_78